Ubiquinone and other terpenoid-quinone biosynthesis in an organism or community that the file does not name
Subsystem of bin52_SPAdes_re-assembly_contigs.fa_assembly.RAST.mdl (vicru93/Community-scale-metabolic-modelling-in-AD), a genome-scale metabolic model of an organism or community that the file does not name. It holds 9 reactions and 4 genes.
The model file names no subsystems; reactions are grouped by the subsystem or pathway that their identifiers have in BiGG, VMH, KEGG or MetaCyc, so a group may be only a fragment of its pathway.

reaction | equation | compartment | EC | gene rule | PMID
L-Tyrosine:2-oxoglutarate aminotransferase | 2-Oxoglutarate + L-Tyrosine ⇌ L-Glutamate + p-hydroxyphenylpyruvate | cytosol | 2.6.1.9, 2.6.1.57, 2.6.1.1, 2.6.1.5 | bin52_SPAdes_re-assembly_contigs.fa_assembly.RAST.CDS.969_mRNA and bin52_SPAdes_re-assembly_contigs.fa_assembly.RAST.CDS.969 and bin52_SPAdes_re-assembly_contigs.fa_assembly.RAST.CDS.221 and bin52_SPAdes_re-assembly_contigs.fa_assembly.RAST.CDS.221_mRNA | -
all-trans-octaprenyl-diphosphate:4-hydroxybenzoate 3-octaprenyltransferase | 4-Hydroxybenzoate + Farnesylfarnesylgeraniol → 3-Octaprenyl-4-hydroxybenzoate + PPi + H+ | cytosol | 2.5.1.39, 2.5.1.- | - | -
3-octaprenyl-4-hydroxybenzoate carboxy-lyase | H+ + 3-Octaprenyl-4-hydroxybenzoate → CO2 + 2-Octaprenylphenol | cytosol | 4.1.1.- | - | -
Chorismate hydroxymutase | Chorismate → Isochorismate | cytosol | 5.4.4.2, 5.4.99.6 | - | -
2-succinyl-5-enolpyruvyl-6-hydroxy-3-cyclohexene-1-carboxylate synthase | Isochorismate + 2-Oxoglutarate + H+ → CO2 + 2-Succinyl-5-enolpyruvyl-6-hydroxy-3-cyclohexene-1-carboxylate | cytosol | 2.2.1.9 | - | -
2-succinyl-6-hydroxy-2,4-cyclohexadiene-1-carboxylate synthase | 2-Succinyl-5-enolpyruvyl-6-hydroxy-3-cyclohexene-1-carboxylate → SHCHC + Pyruvate | cytosol | 4.2.99.20 | - | -
(1R,6R)-6-hydroxy-2-succinylcyclohexa-2,4-diene-1-carboxylate hydrolyase (2-succinylbenzoate-forming) | SHCHC → H2O + Succinylbenzoate | cytosol | 4.2.1.113 | - | -
O-Succinylbenzoate:CoA ligase (AMP-forming) | Succinylbenzoate + ATP + CoA → PPi + AMP + H+ + Succinylbenzoyl-CoA | cytosol | 6.2.1.26 | - | -
S-adenosyl-L-methionine:3-(all-trans-octaprenyl)benzene-1,2-diol 2-O-methyltransferase | S-Adenosyl-L-methionine + 2-Octaprenyl-6-hydroxyphenol → S-Adenosyl-homocysteine + H+ + 2-Octaprenyl-6-methoxyphenol | cytosol | 2.1.1.222 | - | -

Genes: bin52_SPAdes_re-assembly_contigs.fa_assembly.RAST.CDS.969_mRNA, bin52_SPAdes_re-assembly_contigs.fa_assembly.RAST.CDS.969, bin52_SPAdes_re-assembly_contigs.fa_assembly.RAST.CDS.221, bin52_SPAdes_re-assembly_contigs.fa_assembly.RAST.CDS.221_mRNA